Amino acid metabolism: Valine, Leucine and Isoleucine biosynthesis in an organism or community that the file does not name
Subsystem of SRR9274813.asm1 (Gibbons-Lab/2021_microbiome_course_data), a genome-scale metabolic model of an organism or community that the file does not name. It holds 3 reactions and 3 genes.
The model file names no subsystems; reactions are grouped by the subsystem or pathway that their identifiers have in BiGG, VMH, KEGG or MetaCyc, so a group may be only a fragment of its pathway.

1. Acetolactate synthase (step 2)
   2-(alpha-Hydroxyethyl)thiamine diphosphate + Pyruvate → (S)-2-Acetolactate + Thiamine diphosphate  (cytosol)
   Genes: k141_41_232 or k141_41_233

2. Ketol-acid reductoisomerase
   (S)-2-Aceto-2-hydroxybutanoate → (R)-3-Hydroxy-3-methyl-2-oxopentanoate  (cytosol)
   Genes: k141_41_85

3. Ketol-acid reductoisomerase, (R)-2,3-Dihydroxy-3-methylpentanoate forming
   (R)-3-Hydroxy-3-methyl-2-oxopentanoate + H+ + Nicotinamide adenine dinucleotide phosphate - reduced → (R)-2,3-Dihydroxy-3-methylpentanoate + Nicotinamide adenine dinucleotide phosphate  (cytosol)
   Genes: k141_41_85